Cardiolipin Biosynthesis CL(14:1(9Z)/14:1(11Z)/14:1(11Z)/28:1(11Z)) (PW010359)

Organism: Saccharomyces cerevisiae S288C
Source: YMDB

Reactions of these enzymes among the pathway's metabolites
1. PA(14:1(9Z)/14:1(11Z)) + Hydrogen Ion + Cytidine triphosphate => Pyrophosphate + CDP-DG(14:1(9Z)/14:1(11Z)); enzyme: Phosphatidate cytidylyltransferase (CDS1), Phosphatidate cytidylyltransferase, mitochondrial (TAM41)
2. CDP-DG(14:1(9Z)/14:1(11Z)) + Glycerol 3-phosphate => PGP(16:0/16:0) + Hydrogen Ion + Cytidine monophosphate; enzyme: CDP-diacylglycerol--glycerol-3-phosphate 3-phosphatidyltransferase (PGS1)
3. PGP(16:0/16:0) + water => phosphate + PG(16:0/16:0); enzyme: Phosphatidylglycerophosphatase GEP4, mitochondrial (GEP4)
4. PG(16:0/16:0) + CDP-DG(14:1(11Z)/28:1(11Z)) => Cytidine monophosphate + Hydrogen Ion + CL(14:1(9Z)/14:1(11Z)/14:1(11Z)/28:1(11Z)); enzyme: Cardiolipin synthase (CRD1)
5. CL(14:1(9Z)/14:1(11Z)/14:1(11Z)/28:1(11Z)) => 1-MLCL(0:0/16:0/16:0/16:0); enzyme: Cld1p (N1P9W4)
6. 2-MLCL(16:0/16:0/16:0/0:0) => CL(14:1(9Z)/14:1(11Z)/14:1(11Z)/28:1(11Z)); enzyme: Taz1p (N1NWI7)

Proteins
Probable 1-acyl-sn-glycerol-3-phosphate acyltransferase (SLC1, YDL052C, P33333); Glycerol-3-phosphate O-acyltransferase 1 (GPT1, YBL011W, P32784); Glycerol-3-phosphate O-acyltransferase 2 (GPT2, YKR067W, P36148); Lysophospholipid acyltransferase (ALE1, YOR175C, Q08548); CDP-diacylglycerol--glycerol-3-phosphate 3-phosphatidyltransferase (PGS1, YCL004W, P25578); Phosphatidate cytidylyltransferase (CDS1, YBR029C, P38221); Cardiolipin synthase (CRD1, YDL142C, Q07560); Lipase 5 (TGL5, YOR081C, Q12043); Lipase 4 (TGL4, YKR089C, P36165); Phosphatidylglycerophosphatase GEP4, mitochondrial (GEP4, YHR100C, P38812); Taz1p (N1NWI7); Cld1p (N1P9W4); Mitochondrial distribution and morphology protein 35 (MDM35, YKL053C-A, O60200); Mitochondrial distribution and morphology protein 10 (MDM10, YAL010C, P18409); Maintenance of mitochondrial morphology protein 1 (MMM1, YLL006W, P41800); Mitochondrial distribution and morphology protein 34 (MDM34, YGL219C, P53083); Phosphatidate cytidylyltransferase, mitochondrial (TAM41, YGR046W, P53230); Protein UPS1, mitochondrial (UPS1, YLR193C, Q05776); Lysophosphatidic acid:oleoyl-CoA acyltransferase 1 (LOA1, YPR139C, Q06508); Mitochondrial distribution and morphology protein 12 (MDM12, YOL009C, Q92328)

Metabolites
Coenzyme A; Glycerol 3-phosphate; Pyrophosphate; LPA(16:0/0:0); Cytidine triphosphate; Palmityl-CoA; Dihydroxyacetone phosphate; Cytidine monophosphate; NADPH; NADP; hexadec-2-enoyl-CoA; palmitoyl-CoA; hydron; water; phosphate; PA(16:0/16:1(9Z)); CL(14:1(9Z)/14:1(11Z)/14:1(11Z)/28:1(11Z)); 1-MLCL(0:0/16:0/16:0/16:0); 2-MLCL(16:0/16:0/16:0/0:0); CDP-DG(14:1(11Z)/28:1(11Z)); CDP-DG(14:1(9Z)/14:1(11Z)); PA(14:1(9Z)/14:1(11Z)); PGP(16:0/16:0); PG(16:0/16:0); Glycerone phosphate